Path2Models BMID000000141412: Biosynthesis of type II polyketide products
Organism: Staphylococcus aureus (strain JH9)
1 reaction and 1 gene.
The model assigns no subsystems; reactions are grouped by the KEGG pathway of their KEGG reaction, so a group may be only a fragment of its pathway. Arrows are two-way because the pipeline did not curate directions.

- 2 H(+) + NADH(2-) + flavin mononucleotide <=> FMNH2 + NAD(+) in the intracellular. FMNH2:NAD+ oxidoreductase (EC 1.5.1.-, 1.5.1.29, 1.5.1.39, 1.5.1.41, 1.5.1.42), encoded by SaurJH9_0388.